1150773.3 (emmamglass/PATHGENN): Glutathione metabolism
Organism: Streptococcus pyogenes JRS4
7 reactions and 5 genes.
The model file names no subsystems; reactions are grouped by the subsystem or pathway that their identifiers have in BiGG, VMH, KEGG or MetaCyc, so a group may be only a fragment of its pathway.
Gene identifiers with a prefix, such as hpaz:K756_11830, appear to be sequence matches in KEGG and can belong to other species.

1. (5-Glutamyl)-peptide:amino-acid 5-glutamyltransferase (rxn11997_c), EC 2.3.2.2
   R-S-Glutathione + H2O <-> R-S-Cysteinylglycine + L-Glutamate  (cytosol)
   Genes: hpaz:K756_11830

2. Glutathione Gamma-Glutamylaminopeptidase (rxn33431_c), EC 2.3.2.2, 3.4.19.13
   H2O + GSH <-> L-Glutamate + Cys-Gly  (cytosol)
   Genes: hpaz:K756_11830

3. Glutathione:L-Amino-Acid 5-Glutamyltransferase (rxn05952_c), EC 2.3.2.2
   L-Amino acid + GSH <-> (5-L-Glutamyl)-L-amino acid + Cys-Gly  (cytosol)
   Genes: hpaz:K756_11830

4. L-cysteinylglycine dipeptidase (rxn32991_c), EC 3.4.11.1, 3.4.11.2, 3.4.11.23
   H2O + Cys-Gly <-> Glycine + L-Cysteine  (cytosol)
   Genes: spa:M6_Spy0938

5. Cytosol Aminopeptidase (rxn31689_c), EC 3.4.11.1, 3.4.11.2, 3.4.11.23
   H2O + R-S-Cysteinylglycine <-> R-S-Alanine + Glycine  (cytosol)
   Genes: spa:M6_Spy0938

6. Glutathione Reductase (Nadph) (rxn32133_c), EC 1.6.4.2, 1.8.1.7
   Oxidized glutathione + NADPH + H+ <-> NADP + 2 GSH  (cytosol)
   Genes: spa:M6_Spy0644

7. GLUTATHIONE PEROXIDASE 6 (rxn33349_c), EC 1.11.1.9
   H2O2 + 2 GSH -> 2 H2O + Oxidized glutathione  (cytosol)
   Genes: hyz:AXW84_14840 or spa:M6_Spy0524